Path2Models BMID000000140885: Geraniol degradation
Organism: Vibrio cholerae serotype O1 (strain ATCC 39315 / El Tor Inaba N16961)
5 reactions and 5 genes.
The model assigns no subsystems; reactions are grouped by the KEGG pathway of their KEGG reaction, so a group may be only a fragment of its pathway. Arrows are two-way because the pipeline did not curate directions.

1. 3-methylcrotonyl-CoA:acetyl-CoA C-acyltransferase (MNXR17834_i), EC 2.3.1.16
   CoA + 5-methyl-3-oxo-4-hexenoyl-CoA <=> acetyl-CoA(4-) + 3-methylbut-2-enoyl-CoA  (intracellular)
   Genes: VC1046 or VC2759
   KEGG R08095

2. 7-methyl-3-oxo-6-octenoyl-CoA:acetyl-CoA C-acyltransferase (MNXR60653_i), EC 2.3.1.-, 2.3.1.16
   CoA + 7-methyl-3-oxooct-6-enoyl-CoA OK <=> acetyl-CoA(4-) + 5-methylhex-4-enoyl-CoA  (intracellular)
   Genes: VC1046 or VC2759
   KEGG R08091

3. R08092 (MNXR60654_i), EC 1.3.99.-
   FADH2 + (2E)-5-methylhexa-2,4-dienoyl-CoA <=> 5-methylhex-4-enoyl-CoA + FAD  (intracellular)
   Genes: VC1740
   KEGG R08092

4. 3-hydroxy-5-methylhex-4-enoyl-CoA:NAD+ oxidoreductase (MNXR17833_i), EC 1.1.1.35
   H(+) + NADH(2-) + 5-methyl-3-oxo-4-hexenoyl-CoA <=> 3-hydroxy-5-methylhex-4-enoyl-CoA + NAD(+)  (intracellular)
   Genes: VC1047 or VC2758
   KEGG R08094

5. 3-hydroxy-5-methylhex-4-enoyl-CoA hydro-lyase (MNXR17832_i), EC 4.2.1.-, 4.2.1.17
   H2O + (2E)-5-methylhexa-2,4-dienoyl-CoA <=> 3-hydroxy-5-methylhex-4-enoyl-CoA  (intracellular)
   Genes: VC1047 or VC2758
   KEGG R08093

Genes: VC1046, VC2759, VC1047, VC2758, VC1740